A KEGG organism pathway
Organism: Escherichia coli O45:K1:H7 S88 (ExPEC) (Prokaryotes > Bacteria > Enterobacteria > Escherichia)
Derived from the reference map by orthology, which does not show that the pathway is active here.

## Genes
secY (ECS88_3687): preprotein translocase membrane subunit [K03076]
secE (ECS88_4442): preprotein translocase membrane subunit [K03073]
secG (ECS88_3557): preprotein translocase membrane subunit [K03075]
secD (ECS88_0403): SecYEG protein translocase auxillary subunit [K03072]
secF (ECS88_0404): SecYEG protein translocase auxillary subunit [K03074]
yajC (ECS88_0402): SecYEG protein translocase auxillary subunit [K03210]
yidC (ECS88_4129): cytoplasmic insertase into membrane protein, Sec system [K03217]
secA (ECS88_0102): preprotein translocase subunit, ATPase [K03070; EC 7.4.2.8]
secB (ECS88_4026): protein export chaperone [K03071]
secM (ECS88_0101): regulator of secA translation [K13301]
ffh (ECS88_2796): Signal Recognition Particle (SRP) component with 4.5S RNA (ffs) [K03106; EC 3.6.5.4]
ffs (ECS88_misc_RNA_8): 4.5S [K01983]
ftsY (ECS88_3867): fused Signal Recognition Particle (SRP) receptor: membrane binding protein; conserved hypothetical protein [K03110]
tatA (ECS88_4286): TatABCE protein translocation system subunit [K03116]
tatB (ECS88_4287): TatABCE protein translocation system subunit [K03117]
tatC (ECS88_4288): TatABCE protein translocation system subunit [K03118]
tatE (ECS88_0668): TatABCE protein translocation system subunit [K03425]
lepB (ECS88_2742): leader peptidase (signal peptidase I) [K03100; EC 3.4.21.89]
lspA (ECS88_0026): prolipoprotein signal peptidase (signal peptidase II) [K03101; EC 3.4.23.36]

The pathway described above: Protein export - Escherichia coli O45:K1:H7 S88 (ExPEC)
KEGG pathway ecz03060
Class: Genetic Information Processing > Folding, sorting and degradation
